Pentose and glucuronate interconversions in Klebsiella pneumoniae subsp rhinoscleris ATCC 13884
Subsystem of AGORA2 Klebsiella pneumoniae subsp rhinoscleris ATCC 13884, a genome-scale metabolic model of Klebsiella pneumoniae subsp rhinoscleris ATCC 13884, version 2.01. It holds 31 reactions and 50 genes.
Reactions are grouped by the subsystem they have in other AGORA2 strains.

- 2-Dehydro-3-deoxy-L-pentonate <-> glycolaldehyde + Pyruvate in the cytoplasm. 2-dehydro-3-deoxy-D-pentonate aldolase, encoded by WP_004146077.1 or WP_004145082.1.
- 2-Dehydro-3-deoxy-D-fuconate <-> (R)-lactaldehyde + Pyruvate in the cytoplasm. 2-Dehydro-3-deoxy-D-fuconate glycolaldehyde, encoded by WP_004146077.1 or WP_004145082.1.
- proton + (R)-lactaldehyde + Nicotinamide adenine dinucleotide - reduced <-> (R)-propane-1,2-diol + Nicotinamide adenine dinucleotide in the cytoplasm. lacaldehyde reductase (R-propane-1,2-diol forming) (EC 1.1.1.77), encoded by WP_004142872.1 or BN1223_RS02995. MetaNetX MNXR30684.
- proton + (R)-lactaldehyde + Nicotinamide adenine dinucleotide phosphate - reduced <-> (R)-propane-1,2-diol + Nicotinamide adenine dinucleotide phosphate in the cytoplasm. Lacaldehyde reductase (R-propane-1,2-diol forming), NADPH (EC 1.1.1.21), encoded by BN1223_RS09225. MetaNetX MNXR15079.
- D-ribulose 5-phosphate(2-) <-> D-Arabinose 5-phosphate in the cytoplasm. arabinose-5-phosphate isomerase (EC 5.3.1.13), encoded by BN1223_RS06565. MetaNetX MNXR300.
- D-Arabinose + ATP <-> ADP + D-Arabinose 5-phosphate + proton in the cytoplasm. ATP:D-arabinose 5-phosphotransferase, encoded by BN1223_RS15360 or BN1223_RS18315. MetaNetX MNXR8073.
- D-Arabitol + Nicotinamide adenine dinucleotide <-> proton + Nicotinamide adenine dinucleotide - reduced + D-xylulose in the cytoplasm. D-arabitol dehydrogenase (EC 1.1.1.11), encoded by BN1223_RS10480 or BN1223_RS10480. MetaNetX MNXR81453.
- aldehydo-D-xylose <-> D-xylulose in the cytoplasm. xylose isomerase (EC 5.3.1.5), encoded by WP_002922139.1 or BN1223_RS14505 or WP_004872522.1 or BN1223_RS13790 or WP_004145694.1 or BN1223_RS11765 or WP_002884631.1. MetaNetX MNXR93714.
- L-arabinitol + Nicotinamide adenine dinucleotide phosphate <-> L-arabinose + proton + Nicotinamide adenine dinucleotide phosphate - reduced in the cytoplasm. L-arabinitol:NADP oxidoreductase (EC 1.1.1.21), no gene assigned. MetaNetX MNXR757.
- L-arabinose <-> L-Ribulose in the cytoplasm. L-arabinose isomerase (EC 5.3.1.4), encoded by BN1223_RS18920 or WP_004145975.1 or BN1223_RS10285 or BN1223_RS03585 or BN1223_RS16185 or WP_004140035.1. MetaNetX MNXR5440.
- D-Altronate -> 2-Dehydro-3-deoxy-D-gluconate + Water in the cytoplasm. altronate hydrolase (EC 4.2.1.7), encoded by BN1223_RS06970. MetaNetX MNXR686.
- 2-Dehydro-3-deoxy-D-gluconate + ATP -> 2-Dehydro-3-deoxy-D-gluconate 6-phosphate + ADP + proton in the cytoplasm. 2-dehydro-3-deoxygluconokinase (EC 2.7.1.178, 2.7.1.45), no gene assigned.
- 2-Dehydro-3-deoxy-D-gluconate + Nicotinamide adenine dinucleotide <-> 2,5-Diketo-3-deoxy-D-gluconate + proton + Nicotinamide adenine dinucleotide - reduced in the cytoplasm. 2-deoxy-D-gluconate 3-dehydrogenase, encoded by BN1223_RS04460 or WP_004140337.1.
- ATP + D-glucuronate <-> 1-Phospho-alpha-D-glucuronate + ADP in the cytoplasm. ATP:D-glucuronate 1-phosphotransferase, encoded by BN1223_RS10500.
- 2-Deoxy-D-gluconate + Nicotinamide adenine dinucleotide <-> 3-Dehydro-2-deoxy-D-gluconate + proton + Nicotinamide adenine dinucleotide - reduced in the cytoplasm. 2-deoxy-D-gluconate 3-dehydrogenase, encoded by WP_004140337.1 or BN1223_RS04460.
- gamma-D-Galactonolactone + Water <-> D-Galactonate + proton in the cytoplasm. D-Galactono-1,4-lactone hydroxyacylhydrolase, encoded by WP_004145440.1.
- ATP + D-Galacturonate <-> ADP + D-Galacturonate 1-phosphate in the cytoplasm. ATP:D-galacturonate 1-phosphotransferase, encoded by WP_004144176.1.
- D-glucuronate <-> D-Fructuronate in the cytoplasm. glucuronate isomerase (D-glucuronate) (EC 5.3.1.12), encoded by WP_004144134.1. MetaNetX MNXR2849.
- D-Mannonate + Nicotinamide adenine dinucleotide <-> D-Fructuronate + proton + Nicotinamide adenine dinucleotide - reduced in the cytoplasm. Mannonate oxidoreductase (EC 1.1.1.57), encoded by BN1223_RS16595 or WP_019705635.1. MetaNetX MNXR3421.
- D-Galacturonate <-> D-Tagaturonate in the cytoplasm. glucuronate isomerase (D-galacturonate) (EC 5.3.1.12), encoded by WP_004144134.1. MetaNetX MNXR84894.
- D-Altronate + Nicotinamide adenine dinucleotide <-> proton + Nicotinamide adenine dinucleotide - reduced + D-Tagaturonate in the cytoplasm. tagaturonate reductase (EC 1.1.1.58), encoded by BN1223_RS16275 or WP_004143527.1. MetaNetX MNXR4977.
- 3-keto-L-gulonate-6-phosphate + proton -> Carbon dioxide + L-Xylulose 5-phosphate in the cytoplasm. 3-keto-L-gulonate 6-phosphate decarboxylase (EC 4.1.1.85), encoded by BN1223_RS12675. MetaNetX MNXR3177.
- L-Ribulose 5-phosphate <-> L-Xylulose 5-phosphate in the cytoplasm. L-ribulose-5-phosphate 3-epimerase, encoded by 667127.3.1465_38.peg or 667127.3.3992_38.peg or 667127.3.4134_37.peg. MetaNetX MNXR5347.
- D-Mannonate -> 2-Dehydro-3-deoxy-D-gluconate + Water in the cytoplasm. D-mannonate hydrolyase (EC 4.2.1.8), encoded by WP_002912952.1 or BN1223_RS10805 or BN1223_RS15605. MetaNetX MNXR3617.
- ATP + D-ribulose 5-phosphate(2-) <-> ADP + proton + D-Ribulose 1,5-bisphosphate in the cytoplasm. ATP:D-ribulose-5-phosphate 1-phosphotransferase (EC 2.7.1.19), encoded by WP_004872562.1 or BN1223_RS18570. MetaNetX MNXR8268.
- L-Ribulose 5-phosphate <-> D-xylulose 5-phosphate(2-) in the cytoplasm. L-ribulose-phosphate 4-epimerase (EC 5.1.3.4), encoded by BN1223_RS18915 or WP_002888353.1. MetaNetX MNXR4588.
- Nicotinamide adenine dinucleotide + D-ribitol <-> proton + Nicotinamide adenine dinucleotide - reduced + D-ribulose in the cytoplasm. ribitol dehydrogenase (EC 1.1.1.56), encoded by BN1223_RS10495 or BN1223_RS10495. MetaNetX MNXR84101.
- ATP + L-xylulose <-> ADP + proton + L-Xylulose 1-phosphate in the cytoplasm. Rhamnulokinase (EC 2.7.1.5), encoded by WP_002882885.1 or BN1223_RS25110. MetaNetX MNXR73818.
- Undecaprenyl phosphate + UDP-D-galactose(2-) <-> alpha-D-Galactosyl-diphosphoundecaprenol + UMP in the cytoplasm. UDP galactose:undecaprenyl-phosphate galactose phosphotransferase, encoded by BN1223_RS10335.
- UDPglucose <-> Water + UDP-4-dehydro-6-deoxy-D-glucose in the cytoplasm. UDP-glucose 4,6-hydro-lyase (UDP-4-dehydro-6-deoxy-D-glucose-forming), encoded by BN1223_RS10805 or WP_002912952.1.
- Water + 2 Nicotinamide adenine dinucleotide + UDPglucose <-> 3 proton + 2 Nicotinamide adenine dinucleotide - reduced + UDP-D-glucuronate in the cytoplasm. UDPglucoseNAD+ oxidoreductase (EC 1.1.1.22), encoded by BN1223_RS10275 or WP_000704907.1. MetaNetX MNXR70030.